One subsystem of Generated by homology with MetaCyc database (JunGeng/Microbiota-D3), a genome-scale metabolic model of Blautia obeum ATCC 29174: 3 reactions and 4 genes.

- N-acetyl-D-galactosamine 6-phosphate + H2O → acetate + D-Galactosamine 6-phosphate in the system. N-acetylgalactosamine-6-phosphate deacetylase;N-acetylglucosamine-6-phosphate deacetylase (EC 3.5.1.25), encoded by nagA [WP_005426255.1].
- ATP + D-tagatofuranose 6-phosphate → ADP + H+ + D-tagatofuranose 1,6-bisphosphate in the system. 6-phosphotagatose kinase;D-tagatose-6-phosphate kinase (EC 2.7.1.144), encoded by pfkB [WP_005427671.1].
- D-tagatofuranose 1,6-bisphosphate → glycerone phosphate + D-glyceraldehyde 3-phosphate in the system. tagatose-1,6-bisphosphate aldolase;D-tagatose-1,6-bisphosphate aldolase;D-tagatose-1,6-diphosphate aldolase (EC 4.1.2.40), encoded by NQ503_RS13470 [WP_005427660.1] or NQ503_RS13530 [WP_044926287.1].

Genes: nagA, pfkB, NQ503_RS13470, NQ503_RS13530

Subsystem: N-acetyl-D-galactosamine degradation